BL (cumbof/muODE): L-phenylalanine degradation II (anaerobic)
Organism: an organism or community that the file does not name
11 reactions and 3 genes.

1. L-Aspartate:2-oxoglutarate aminotransferase (rxn00260_c0), EC 2.6.1.1, 2.6.1.57, 2.6.1.27
   2-Oxoglutarate + L-Aspartate ⇌ L-Glutamate + Oxaloacetate  (cytosol)
   Genes: CP001095_1_1471 or CP001095_1_2361 or CP001095_1_491

2. L-Tryptophan:2-oxoglutarate aminotransferase (rxn00483_c0), EC 2.6.1.1, 2.6.1.57, 2.6.1.27
   2-Oxoglutarate + L-Tryptophan ⇌ L-Glutamate + Indolepyruvate  (cytosol)
   Genes: CP001095_1_1471 or CP001095_1_2361 or CP001095_1_491

3. L-Phenylalanine:2-oxoglutarate aminotransferase (rxn00493_c0), EC 2.6.1.1, 2.6.1.57, 2.6.1.27
   2-Oxoglutarate + L-Phenylalanine ⇌ L-Glutamate + Phenylpyruvate  (cytosol)
   Genes: CP001095_1_1471 or CP001095_1_2361 or CP001095_1_491

4. L-Tyrosine:2-oxoglutarate aminotransferase (rxn00527_c0), EC 2.6.1.1, 2.6.1.57, 2.6.1.27
   2-Oxoglutarate + L-Tyrosine ⇌ L-Glutamate + p-hydroxyphenylpyruvate  (cytosol)
   Genes: CP001095_1_1471 or CP001095_1_2361 or CP001095_1_491

5. L-Cysteine:2-oxoglutarate aminotransferase (rxn00647_c0), EC 2.6.1.1, 2.6.1.57, 2.6.1.27
   2-Oxoglutarate + L-Cysteine ⇌ L-Glutamate + Mercaptopyruvate  (cytosol)
   Genes: CP001095_1_1471 or CP001095_1_2361 or CP001095_1_491

6. L-Cysteate:2-oxoglutarate aminotransferase (rxn01757_c0), EC 2.6.1.1, 2.6.1.57, 2.6.1.27
   2-Oxoglutarate + L-Cysteate ⇌ L-Glutamate + 3-Sulfopyruvate  (cytosol)
   Genes: CP001095_1_1471 or CP001095_1_2361 or CP001095_1_491

7. 3-Sulfino-L-alanine:2-oxoglutarate aminotransferase (rxn01906_c0), EC 2.6.1.1, 2.6.1.57, 2.6.1.27
   2-Oxoglutarate + 3-Sulfinoalanine ⇌ L-Glutamate + 3-Sulfinopyruvate  (cytosol)
   Genes: CP001095_1_1471 or CP001095_1_2361 or CP001095_1_491

8. 5-Hydroxy-L-tryptophan:2-oxoglutarate aminotransferase (rxn01947_c0), EC 2.6.1.1, 2.6.1.57, 2.6.1.27
   2-Oxoglutarate + 5-Hydroxy-L-tryptophan ⇌ L-Glutamate + 5-Hydroxyindolepyruvate  (cytosol)
   Genes: CP001095_1_1471 or CP001095_1_2361 or CP001095_1_491

9. 2-keto-4-methylthiobutyrate transamination (rxn05108_c0), EC 2.6.1.1, 2.6.1.57, 2.6.1.27
   L-Glutamate + 4-methylthio 2-oxobutyrate ⇌ 2-Oxoglutarate + L-Methionine  (cytosol)
   Genes: CP001095_1_1471 or CP001095_1_2361 or CP001095_1_491

10. L-erythro-4-Hydroxyglutamate:2-oxoglutarate aminotransferase (rxn15507_c0), EC 2.6.1.1, 2.6.1.57, 2.6.1.27
   2-Oxoglutarate + (2S,4R)-2-amino-4-hydroxypentanedioate ⇌ L-Glutamate + (2R)-2-hydroxy-4-oxopentanedioate  (cytosol)
   Genes: CP001095_1_1471 or CP001095_1_2361 or CP001095_1_491

11. L-arogenate:2-oxoglutarate aminotransferase (rxn01270_c0), EC 2.6.1.1, 2.6.1.57, 2.6.1.27
   Oxaloacetate + Pretyrosine ⇌ L-Aspartate + Prephenate  (cytosol)
   Genes: CP001095_1_1471 or CP001095_1_2361 or CP001095_1_491

Genes: CP001095_1_1471, CP001095_1_2361, CP001095_1_491